One subsystem of KBase model GCF_001484065.1, a genome-scale metabolic model of Pannonibacter phragmitetus: 5 reactions and 6 genes.
The model file names no subsystems; reactions are grouped by the subsystem or pathway that their identifiers have in BiGG, VMH, KEGG or MetaCyc, so a group may be only a fragment of its pathway.

1. 2C-methyl-D-erythritol 2,4 cyclodiphosphate dehydratase
   NADH + H+ + 2-C-methyl-D-erythritol2-4-cyclodiphosphate => H2O + NAD + 1-Hydroxy-2-methyl-2-butenyl 4-diphosphate  (cytosol)
   Genes: APZ00_RS07685

2. thiazole phosphate synthesis
   ATP + L-Tyrosine + L-Cysteine + 1-deoxy-D-xylulose5-phosphate => H2O + CO2 + PPi + AMP + L-Alanine + 2 H+ + 4-Methyl-5--2-phosphoethyl-thiazole + 4-Hydroxy-benzylalcohol  (cytosol)
   Genes: APZ00_RS04830 and APZ00_RS05940 and APZ00_RS04825 and APZ00_RS19100

3. Cobalt-precorrin-2 C(20)-methyltransferase, EC 2.1.1.151
   S-Adenosyl-L-methionine + 2 H+ + Cobalt-precorrin 2 <=> S-Adenosyl-homocysteine + Cobalt-precorrin 3  (cytosol)
   Genes: APZ00_RS04940

4. 4-amino-2-methyl-5-phosphomethylpyrimidine synthetase
   H2O + NAD + AIR => NADH + 2 Formate + 4 H+ + 4-Amino-5-phosphomethyl-2-methylpyrimidine  (cytosol)

5. S-adenosylmethione:2-demethylmenaquinone methyltransferase
   S-Adenosyl-L-methionine + 2-Demethylmenaquinone 8 => S-Adenosyl-homocysteine + H+ + Menaquinone 8  (cytosol)

Subsystem: Cofactor and Prosthetic Group Biosynthesis